AGORA2 Lachnoclostridium nov ERR2221158: Purine catabolism
Organism: Lachnoclostridium nov ERR2221158
11 reactions and 15 genes.
Reactions are grouped by the subsystem they have in other AGORA2 strains.

- 5-amino-1-(5-phospho-D-ribosyl)imidazole-4-carboxylate + H+ => 5-amino-1-(5-phospho-D-ribosyl)imidazole + CO2 in the cytoplasm. 5aizc decarboxylase (EC 4.1.1.21), encoded by (unknown gene and ERR2221158.contigs.RAST.CDS.2662) or ERR2221158.contigs.RAST.CDS.2662.
- Adenosine + H2O => Adenine + D-ribose in the cytoplasm. adenosine hydrolase (EC 3.2.2.8), encoded by ERR2221158.contigs.RAST.CDS.3346 or ERR2221158.contigs.RAST.CDS.1798 or ERR2221158.contigs.RAST.CDS.1981.
- 2-deoxyadenosine + phosphate <=> 2-Deoxy-D-ribose 1-phosphate + Adenine in the cytoplasm. Purine-Nucleoside Phosphorylase (Deoxyadenosine) (EC 2.4.2.1), encoded by ERR2221158.contigs.RAST.CDS.3748 or ERR2221158.contigs.RAST.CDS.1980.
- Deoxyguanosine + phosphate <=> 2-Deoxy-D-ribose 1-phosphate + Guanine in the cytoplasm. Purine-Nucleoside Phosphorylase (Deoxyguanosine) (EC 2.4.2.1, 2.4.2.4), encoded by ERR2221158.contigs.RAST.CDS.1980 or ERR2221158.contigs.RAST.CDS.3748.
- Deoxyinosine + phosphate <=> 2-Deoxy-D-ribose 1-phosphate + Hypoxanthine in the cytoplasm. Purine-Nucleoside Phosphorylase (Deoxyinosine) (EC 2.4.2.1, 2.4.2.4), encoded by ERR2221158.contigs.RAST.CDS.1980 or ERR2221158.contigs.RAST.CDS.3748.
- Inosine + phosphate <=> Hypoxanthine + alpha-D-Ribose 1-phosphate in the cytoplasm. Purine-Nucleoside Phosphorylase (Inosine) (EC 2.4.2.1, 2.4.2.15), encoded by ERR2221158.contigs.RAST.CDS.1980 or ERR2221158.contigs.RAST.CDS.3748.
- Guanosine + phosphate <=> Guanine + alpha-D-Ribose 1-phosphate in the cytoplasm. Purine-Nucleoside Phosphorylase (Guanosine) (EC 2.4.2.1, 2.4.2.15), encoded by ERR2221158.contigs.RAST.CDS.3748 or ERR2221158.contigs.RAST.CDS.1980.
- Guanine + H2O + H+ => Ammonium + Xanthine in the cytoplasm. Guanine Deaminase (EC 3.5.4.3), encoded by ERR2221158.contigs.RAST.CDS.2502 or ERR2221158.contigs.RAST.CDS.3351.
- 5-Phospho-alpha-D-ribose 1-diphosphate + Xanthine => Diphosphate + Xanthosine 5-phosphate in the cytoplasm. xanthine phosphoribosyltransferase (EC 2.4.2.22, 2.4.2.8), encoded by ERR2221158.contigs.RAST.CDS.4290 or ERR2221158.contigs.RAST.CDS.1155.
- H2O + NAD+ + Xanthine => H+ + NADH + Urate in the cytoplasm. Xanthine:NAD+ Oxidoreductase (EC 1.17.1.4), encoded by (ERR2221158.contigs.RAST.CDS.2519 or ERR2221158.contigs.RAST.CDS.2503) and ERR2221158.contigs.RAST.CDS.2505 and ERR2221158.contigs.RAST.CDS.2504.
- H2O + IMP => Inosine + phosphate in the cytoplasm. 5-Nucleotidase (IMP) (EC 3.1.3.5, 3.1.3.99), encoded by ERR2221158.contigs.RAST.CDS.4575.